Heme synthesis in Homo sapiens
Subsystem of modelDecompSCT_new2 (opencobra/COBRA.papers), a genome-scale metabolic model of Homo sapiens. It holds 16 reactions and 9 genes.

reaction | equation | compartment | EC | gene rule | PMID
Fe3+ Reduction (Ascorbate) | L-Ascorbate + 2 Iron (Fe3+) => H+ + Dehydroascorbide + 2 Iron (Fe2+) | several | - | CYBRD1 | -
Ferrochelatase, Mitochondrial | Iron (Fe2+) + Protoporphyrin => 2 H+ + Protoheme | several | 4.99.1.1 | FECH or FECH | -
Hydroxymethylbilane Synthase | H2O + 4 Porphobilinogen => 4 Ammonium + Hydroxymethylbilane | several | 2.5.1.61, 4.3.1.8 | HMBS | -
Uroporphyrinogen-Iii Synthase | Hydroxymethylbilane => H2O + Uroporphyrinogen Iii | several | 4.2.1.75 | UROS | -
RE3637C | Uroporphyrinogen Iii => 6 H+ + Uroporphyrin I | several | - | - | -
Uroporphyrinogen Decarboxylase (Uroporphyrinogen Iii) | 4 H+ + Uroporphyrinogen Iii => 4 CO2 + Coproporphyrinogen Iii | several | 4.1.1.37 | UROD | -
RE3052C | Coproporphyrinogen Iii => 6 H+ + Coproporphyrin Iii | several | - | - | -
Coproporphyrinogen Oxidase (O2 Required) | Oxygen + 2 H+ + Coproporphyrinogen Iii => 2 H2O + 2 CO2 + Protoporphyrinogen Ix | several | 1.3.3.3 | CPOX | -
Protoporphyrinogen Oxidase, Mitochondrial | 3 Oxygen + 2 Protoporphyrinogen Ix => 6 H2O + 2 Protoporphyrin | several | 1.3.3.4 | PPOX | -
Protoporphyrinogen Oxidase (Aerobic) | 1.5 Oxygen + Protoporphyrinogen Ix => 3 H2O + Protoporphyrin | several | - | - | -
Protoporphyrinogen Oxidase | 3 Oxygen + Protoporphyrinogen Ix => 3 Hydrogen Peroxide + Protoporphyrin | several | - | PPOX | -
HMR_4768 | 6 H+ <=> Uroporphyrinogen Iii | several | - | - | -
HMR 4771 | H2O + Uroporphyrinogeni <=> Hydroxymethylbilane | several | - | - | -
Bilirubin:NAD+ Oxidoreductase | H+ + NADH + Biliverdin => NAD+ + Bilirubin | several | - | BLVRB or BLVRA | -
Uroporphyrinogen Decarboxylase | 4 H+ + Uroporphyrinogeni => 4 CO2 + Coproporphyrinogen I | several | - | UROD | -
RE3051 | Coproporphyrinogen I <=> 6 H+ + Coproporphyrin I | several | - | - | -

Genes: FECH, CYBRD1, PPOX, CPOX, HMBS, UROS, UROD, BLVRB, BLVRA